Organism: Mus musculus
Category: Metabolic

Steps:
1. NADH + Dihydroxyacetone phosphate + Hydrogen Ion => NAD + Glycerol 3-phosphate; catalysed by Glycerol-3-phosphate dehydrogenase [NAD(+)], cytoplasmic (Gpd1)
2. Oleoyl-CoA + Glycerol 3-phosphate => Coenzyme A + LPA(18:1(9Z)/0:0); catalysed by Glycerol-3-phosphate acyltransferase 1, mitochondrial (Gpam)
3. Transport: LPA(18:1(9Z)/0:0) [Mitochondrial Outer Membrane] => LPA(18:1(9Z)/0:0) [Endoplasmic Reticulum Membrane]
4. LPA(18:1(9Z)/0:0) + gamma-Linolenoyl-CoA => Coenzyme A + PA(18:1(9Z)/18:3(6Z,9Z,12Z)); catalysed by 1-acyl-sn-glycerol-3-phosphate acyltransferase beta (Agpat2)
5. Water + PA(18:1(9Z)/18:3(6Z,9Z,12Z)) => DG(18:1(9Z)/18:3(6Z,9Z,12Z)/0:0) + Phosphate; catalysed by Phosphatidate phosphatase LPIN1 (Lpin1)
6. Dihomo-gamma-Linolenoyl-CoA + DG(18:1(9Z)/18:3(6Z,9Z,12Z)/0:0) => Coenzyme A + TG(18:1(9Z)/18:3(6Z,9Z,12Z)/20:3(8Z,11Z,14Z)); catalysed by Diacylglycerol O-acyltransferase 1 (Dgat1)

Linked pathways:
Glycolysis via Dihydroxyacetone phosphate

Proteins:
Diacylglycerol O-acyltransferase 1 (Dgat1, Q9Z2A7); Glycerol-3-phosphate acyltransferase 1, mitochondrial (Gpam, Q61586); Phosphatidate phosphatase LPIN1 (Lpin1, Q91ZP3); 1-acyl-sn-glycerol-3-phosphate acyltransferase beta (Agpat2, Q8K3K7); Glycerol-3-phosphate dehydrogenase [NAD(+)], cytoplasmic (Gpd1, P13707)

Metabolites:
Coenzyme A; DG(18:1(9Z)/18:3(6Z,9Z,12Z)/0:0); Dihomo-gamma-Linolenoyl-CoA; Dihydroxyacetone phosphate; Glycerol 3-phosphate; Hydrogen Ion; LPA(18:1(9Z)/0:0); NAD; NADH; Oleoyl-CoA; PA(18:1(9Z)/18:3(6Z,9Z,12Z)); Phosphate; TG(18:1(9Z)/18:3(6Z,9Z,12Z)/20:3(8Z,11Z,14Z)); Water; gamma-Linolenoyl-CoA

Description:
A triglyceride (TG, triacylglycerol, TAG, or triacylglyceride) is an ester derived from glycerol and three fatty acids. Triglycerides are the main constituents of body fat in humans and other animals, as well as vegetable fat. They are also present in the blood to enable the bidirectional transference of adipose fat and blood glucose from the liver, and are a major component of human skin oils (Wikipedia). De novo biosynthesis of triglycerides is also known as the phosphatidic acid pathway, and it is mainly associated with the liver and adipose tissue. All membrane-localized enzymes are coloured dark green in the image. First, dihydroxyacetone phosphate (or glycerone phosphate) from glycolysis is used by the cytosolic enzyme glycerol-3-phosphate dehydrogenase [NAD(+)] to synthesize sn-glycerol 3-phosphate. Second, the mitochondrial outer membrane enzyme glycerol-3-phosphate acyltransferase esterifies an acyl-group to the sn-1 position of sn-glycerol 3-phosphate to form 1-acyl-sn-glycerol 3-phosphate (lysophosphatidic acid or LPA). The next three steps are localized to the endoplasmic reticulum membrane. The enzyme 1-acyl-sn-glycerol-3-phosphate acyltransferase converts LPA into phosphatidic acid (1,2-diacyl-sn-glycerol 3-phosphate) by esterifying an acyl-group to the sn-2 position of the glycerol backbone. Next, magnesium-dependent phosphatidate phosphatase catalyzes the conversion of phosphatidic acid into diacylglycerol. Last, the enzyme diacylglycerol O-acyltransferase synthesizes triacylglycerol from diacylglycerol and a fatty acyl-CoA.

Pathway: De Novo Triacylglycerol Biosynthesis TG(18:1(9Z)/18:3(6Z,9Z,12Z)/20:3(8Z,11Z,14Z)) (SMP0066423, PW067433)